# Methane metabolism - Erythrobacter sp. KY5
KEGG pathway erk00680
Organism: Erythrobacter sp. KY5 (Prokaryotes > Bacteria > Alphaproteobacteria > Erythrobacter)
Projected from a reference pathway through KEGG orthologs, so not all of it need apply to this organism.
Only part of this genome's gene assignments is listed here.
Class: Metabolism > Energy metabolism

## Serine biosynthesis, glycerate-3P => serine (module M00020, complete in this genome)
1. 3-Phospho-D-glycerate => 3-Phosphonooxypyruvate. 3-Phospho-D-glycerate + NAD+ <=> 3-Phosphonooxypyruvate + NADH + H+ (R01513, EC 1.1.1.95). Catalysed by D-3-phosphoglycerate dehydrogenase / 2-oxoglutarate reductase: CD351_06445.
2. 3-Phosphonooxypyruvate => O-Phospho-L-serine. O-Phospho-L-serine + 2-Oxoglutarate <=> 3-Phosphonooxypyruvate + L-Glutamate (R04173, EC 2.6.1.52). Catalysed by phosphoserine aminotransferase: CD351_06440.
3. O-Phospho-L-serine => L-Serine. O-Phospho-L-serine + H2O <=> L-Serine + Orthophosphate (R00582, EC 3.1.3.3). Catalysed by phosphoserine phosphatase: serB (CD351_09415).

## Further reactions
  Glycine => L-Serine. 5,10-Methylenetetrahydrofolate + Glycine + H2O <=> Tetrahydrofolate + L-Serine (R00945, EC 2.1.2.1). Catalysed by glycine hydroxymethyltransferase: glyA (CD351_09545).
  2-Phospho-D-glycerate <=> Phosphoenolpyruvate. 2-Phospho-D-glycerate <=> Phosphoenolpyruvate + H2O (R00658, EC 4.2.1.11). Catalysed by enolase 1/2/3: CD351_09645.
  Phosphoenolpyruvate => Oxaloacetate. Orthophosphate + Oxaloacetate <=> H2O + Phosphoenolpyruvate + CO2 (R00345, EC 4.1.1.31). Catalysed by phosphoenolpyruvate carboxylase: CD351_05185.
  Oxaloacetate => (S)-Malate. (S)-Malate + NAD+ <=> Oxaloacetate + NADH + H+ (R00342, EC 1.1.1.37). Catalysed by malate dehydrogenase: mdh (CD351_11845).
  Acetate <=> Acetyl-CoA. ATP + Acetate + CoA <=> AMP + Diphosphate + Acetyl-CoA (R00235, EC 6.2.1.1). Catalysed by acetyl-CoA synthetase: acs (CD351_04935), acs (CD351_14060).
  (2R)-3-Sulfolactate => 3-Sulfopyruvate. (2R)-3-Sulfolactate + NAD+ <=> 3-Sulfopyruvate + NADH + H+ (R07136, EC 1.1.1.37). Catalysed by malate dehydrogenase: mdh.
  Glycerone phosphate <=> D-Fructose 1,6-bisphosphate. D-Fructose 1,6-bisphosphate <=> Glycerone phosphate + D-Glyceraldehyde 3-phosphate (R01068, EC 4.1.2.13). Catalysed by fructose-bisphosphate aldolase, class I: CD351_09155.
  D-Fructose 1,6-bisphosphate => D-Fructose 6-phosphate. D-Fructose 1,6-bisphosphate + H2O <=> D-Fructose 6-phosphate + Orthophosphate (R00762, EC 3.1.3.11). Catalysed by fructose-1,6-bisphosphatase II / sedoheptulose-1,7-bisphosphatase: glpX (CD351_01380).
  L-Serine => 5,10-Methylenetetrahydromethanopterin. L-Serine + 5,6,7,8-Tetrahydromethanopterin <=> 5,10-Methylenetetrahydromethanopterin + Glycine + H2O (R09099, EC 2.1.2.1). Catalysed by glycine hydroxymethyltransferase: glyA.
  2-Phospho-D-glycerate <=> 3-Phospho-D-glycerate (R01518, EC 5.4.2.11). Catalysed by 2,3-bisphosphoglycerate-dependent phosphoglycerate mutase: gpmA (CD351_01560).
  Coenzyme F420 => Reduced coenzyme F420. Coenzyme F420 + Hydrogen <=> Reduced coenzyme F420 (R03025, EC 1.12.98.1). Catalysed by coenzyme F420 hydrogenase subunit beta: CD351_00550.
  S-(Hydroxymethyl)glutathione => S-Formylglutathione. S-(Hydroxymethyl)glutathione + NAD+ <=> S-Formylglutathione + NADH + H+ (R06983, EC 1.1.1.284). Catalysed by S-(hydroxymethyl)glutathione dehydrogenase / alcohol dehydrogenase: CD351_03950, CD351_14665.
  S-Formylglutathione => Formate. S-Formylglutathione + H2O <=> Formate + Glutathione (R00527, EC 3.1.2.12). Catalysed by S-formylglutathione hydrolase: fghA (CD351_03945).

## Modules complete in this genome
  Serine biosynthesis, glycerate-3P => serine (M00020)
